Carbon fixation in photosynthetic organisms - Chlamydia psittaci M56
KEGG pathway cpsm00710
Organism: Chlamydia psittaci M56 (Prokaryotes > Bacteria > Chlamydiota > Chlamydia)
Genes are placed on KEGG's reference pathway by orthology. The organism may not use every step.
Class: Metabolism > Energy metabolism

## Reductive pentose phosphate cycle (Calvin cycle) (module M00165, partly present)
Step 1: CO2 + D-Ribulose 1,5-bisphosphate => 3-Phospho-D-glycerate. Reaction R00024. No gene is listed for this step.
Step 2: 3-Phospho-D-glycerate => 3-Phospho-D-glyceroyl phosphate. ATP + 3-Phospho-D-glycerate <=> ADP + 3-Phospho-D-glyceroyl phosphate (R01512, EC 2.7.2.3). Catalysed by phosphoglycerate kinase: pgk (B602_0073).
Step 3: 3-Phospho-D-glyceroyl phosphate => D-Glyceraldehyde 3-phosphate. D-Glyceraldehyde 3-phosphate + Orthophosphate + NAD+ <=> 3-Phospho-D-glyceroyl phosphate + NADH + H+ (R01061, EC 1.2.1.12). Catalysed by glyceraldehyde 3-phosphate dehydrogenase (phosphorylating): gap (B602_0129).
Step 4: D-Glyceraldehyde 3-phosphate <=> Glycerone phosphate (R01015, EC 5.3.1.1). Catalysed by triosephosphate isomerase (TIM): tpiA (B602_0340).
Step 5: D-Glyceraldehyde 3-phosphate + Glycerone phosphate => D-Fructose 1,6-bisphosphate. D-Fructose 1,6-bisphosphate <=> Glycerone phosphate + D-Glyceraldehyde 3-phosphate (R01068, EC 4.1.2.13). Catalysed by fructose-bisphosphate aldolase, class I: B602_0543.
Step 6: D-Fructose 1,6-bisphosphate => D-Fructose 6-phosphate. Reaction R00762. No gene is listed for this step.
Step 7: D-Fructose 6-phosphate + D-Glyceraldehyde 3-phosphate <=> D-Erythrose 4-phosphate + D-Xylulose 5-phosphate (R01067, EC 2.2.1.1). Catalysed by transketolase: tkt (B602_0932).
Step 8: D-Erythrose 4-phosphate + Glycerone phosphate => Sedoheptulose 1,7-bisphosphate. Sedoheptulose 1,7-bisphosphate <=> Glycerone phosphate + D-Erythrose 4-phosphate (R01829, EC 4.1.2.13). Catalysed by fructose-bisphosphate aldolase, class I: B602_0543.
Step 9: From the product of step 7: D-Erythrose 4-phosphate + D-Fructose 6-phosphate => Sedoheptulose 7-phosphate + D-Glyceraldehyde 3-phosphate. Sedoheptulose 7-phosphate + D-Glyceraldehyde 3-phosphate <=> D-Erythrose 4-phosphate + D-Fructose 6-phosphate (R08575, EC 2.2.1.2). Catalysed by transaldolase: tal (B602_0740).
Step 10: From the product of step 8: Sedoheptulose 1,7-bisphosphate => Sedoheptulose 7-phosphate. Reaction R01845. No gene is listed for this step.
Step 11: Sedoheptulose 7-phosphate + D-Glyceraldehyde 3-phosphate <=> D-Ribose 5-phosphate + D-Xylulose 5-phosphate (R01641, EC 2.2.1.1). Catalysed by transketolase: tkt.
Step 12: D-Ribose 5-phosphate <=> D-Ribulose 5-phosphate (R01056, EC 5.3.1.6). Catalysed by ribose 5-phosphate isomerase A: rpiA (B602_0686).
Step 13: From the product of step 11: D-Xylulose 5-phosphate => D-Ribulose 5-phosphate. D-Ribulose 5-phosphate <=> D-Xylulose 5-phosphate (R01529, EC 5.1.3.1). Catalysed by ribulose-phosphate 3-epimerase: rpe (B602_0597).
Step 14: D-Ribulose 5-phosphate => D-Ribulose 1,5-bisphosphate. Reaction R01523. No gene is listed for this step.

## Further reactions
* Oxaloacetate => (S)-Malate. (S)-Malate + NAD+ <=> Oxaloacetate + NADH + H+ (R00342, EC 1.1.1.37). Catalysed by malate dehydrogenase: mdh (B602_0786).
